Pentose Phosphate Pathway in an organism or community that the file does not name
Subsystem of iJL208 with inactive CHTNDAe (jclachance/iJL208), a genome-scale metabolic model of an organism or community that the file does not name. It holds 5 reactions and 5 genes.

reaction | equation | compartment | EC | gene rule | PMID
6-phosphogluconolactonase | 6-phospho-D-glucono-1,5-lactone + H2O <=> 6-Phospho-D-gluconate + H+ | cytosol | 3.1.1.31 | Mfl031 | -
ribose-5-phosphate isomerase | alpha-D-Ribose 5-phosphate <=> D-Ribulose 5-phosphate | cytosol | 5.3.1.6 | Mfl105 | -
ribulose 5-phosphate 3-epimerase | D-Ribulose 5-phosphate <=> D-Xylulose 5-phosphate | cytosol | 5.1.3.1 | Mfl223 or Mfl640 | -
transketolase | alpha-D-Ribose 5-phosphate + D-Xylulose 5-phosphate <=> Glyceraldehyde 3-phosphate + Sedoheptulose 7-phosphate | cytosol | 2.2.1.1 | Mfl349 | -
transketolase | D-Erythrose 4-phosphate + D-Xylulose 5-phosphate <=> D-Fructose 6-phosphate + Glyceraldehyde 3-phosphate | cytosol | 2.2.1.1 | Mfl349 | -

Genes: Mfl031, Mfl223, Mfl640, Mfl105, Mfl349